# Valine, leucine and isoleucine biosynthesis - Pseudomonas sp. ML2-2023-3
KEGG pathway psml00290
Organism: Pseudomonas sp. ML2-2023-3 (Prokaryotes > Bacteria > other Gammaproteobacteria > Pseudomonas)
The steps and any description are KEGG's general ones. This genome's genes are matched to them by orthology.
Only part of this genome's gene assignments is listed here.
Class: Metabolism > Amino acid metabolism

Valine/isoleucine biosynthesis, pyruvate => valine / 2-oxobutanoate => isoleucine (module M00019, complete in this genome)
Step 1: Pyruvate => (S)-2-Acetolactate. (S)-2-Acetolactate + CO2 <=> 2 Pyruvate (R00226, EC 2.2.1.6). Catalysed by acetolactate synthase I/III small subunit: ilvN (V6P94_23700).
Step 2: (S)-2-Acetolactate <=> 3-Hydroxy-3-methyl-2-oxobutanoic acid (R05071, EC 1.1.1.86). Catalysed by ketol-acid reductoisomerase: ilvC (V6P94_23695).
Step 3: 3-Hydroxy-3-methyl-2-oxobutanoic acid <=> (R)-2,3-Dihydroxy-3-methylbutanoate. (R)-2,3-Dihydroxy-3-methylbutanoate + NADP+ <=> 3-Hydroxy-3-methyl-2-oxobutanoic acid + NADPH + H+ (R04440, EC 1.1.1.86). Catalysed by ketol-acid reductoisomerase: ilvC.
Alternative to steps 2-3: (S)-2-Acetolactate => (R)-2,3-Dihydroxy-3-methylbutanoate. (R)-2,3-Dihydroxy-3-methylbutanoate + NADP+ <=> (S)-2-Acetolactate + NADPH + H+ (R04439, EC 1.1.1.86). Catalysed by ketol-acid reductoisomerase: ilvC.
Step 4: (R)-2,3-Dihydroxy-3-methylbutanoate => 3-Methyl-2-oxobutanoic acid. (R)-2,3-Dihydroxy-3-methylbutanoate <=> 3-Methyl-2-oxobutanoic acid + H2O (R04441, EC 4.2.1.9). Catalysed by dihydroxy-acid dehydratase: ilvD (V6P94_04305).
Step 5: 3-Methyl-2-oxobutanoic acid => L-Valine. Reaction R01214.
Step 6: New starting compound: 2-Oxobutanoate => (S)-2-Aceto-2-hydroxybutanoate. Pyruvate + 2-Oxobutanoate <=> (S)-2-Aceto-2-hydroxybutanoate + CO2 (R08648, EC 2.2.1.6). Catalysed by acetolactate synthase I/III small subunit: ilvN.
Step 7: (S)-2-Aceto-2-hydroxybutanoate <=> (R)-3-Hydroxy-3-methyl-2-oxopentanoate (R05069, EC 1.1.1.86). Catalysed by ketol-acid reductoisomerase: ilvC.
Step 8: (R)-3-Hydroxy-3-methyl-2-oxopentanoate <=> (R)-2,3-Dihydroxy-3-methylpentanoate. (R)-2,3-Dihydroxy-3-methylpentanoate + NADP+ <=> (R)-3-Hydroxy-3-methyl-2-oxopentanoate + NADPH + H+ (R05068, EC 1.1.1.86). Catalysed by ketol-acid reductoisomerase: ilvC.
Step 9: (R)-2,3-Dihydroxy-3-methylpentanoate => (S)-3-Methyl-2-oxopentanoic acid. (R)-2,3-Dihydroxy-3-methylpentanoate <=> (S)-3-Methyl-2-oxopentanoic acid + H2O (R05070, EC 4.2.1.9). Catalysed by dihydroxy-acid dehydratase: ilvD.
Step 10: (S)-3-Methyl-2-oxopentanoic acid => L-Isoleucine. Reaction R02199.

Leucine biosynthesis, 2-oxoisovalerate => 2-oxoisocaproate (module M00432, complete in this genome)
Step 1: 3-Methyl-2-oxobutanoic acid + Acetyl-CoA => alpha-Isopropylmalate. alpha-Isopropylmalate + CoA <=> Acetyl-CoA + 3-Methyl-2-oxobutanoic acid + H2O (R01213, EC 2.3.3.13). Catalysed by 2-isopropylmalate synthase: leuA (V6P94_07960).
Step 2: alpha-Isopropylmalate <=> (2R,3S)-3-Isopropylmalate. alpha-Isopropylmalate <=> 2-Isopropylmaleate + H2O (R03968, EC 4.2.1.33). Catalysed by 3-isopropylmalate/(R)-2-methylmalate dehydratase large subunit: leuC (V6P94_13245); 3-isopropylmalate/(R)-2-methylmalate dehydratase small subunit: leuD (V6P94_13250). Then: (2R,3S)-3-Isopropylmalate <=> 2-Isopropylmaleate + H2O (R04001, EC 4.2.1.33). Catalysed by 3-isopropylmalate/(R)-2-methylmalate dehydratase large subunit: leuC; 3-isopropylmalate/(R)-2-methylmalate dehydratase small subunit: leuD.
Step 3: (2R,3S)-3-Isopropylmalate => 4-Methyl-2-oxopentanoate. (2R,3S)-3-Isopropylmalate + NAD+ <=> (2S)-2-Isopropyl-3-oxosuccinate + NADH + H+ (R04426, EC 1.1.1.85). Catalysed by 3-isopropylmalate dehydrogenase: leuB (V6P94_13260). Then: 4-Methyl-2-oxopentanoate + CO2 <=> (2S)-2-Isopropyl-3-oxosuccinate (R01652). Non-enzymatic.

Isoleucine biosynthesis, pyruvate => 2-oxobutanoate (module M00535, partly present)
Step 1: Pyruvate => (R)-2-Methylmalate. Reaction R07399.
Step 2: (R)-2-Methylmalate => 2-Methylmaleate. (R)-2-Methylmalate <=> 2-Methylmaleate + H2O (R03896, EC 4.2.1.35). Catalysed by 3-isopropylmalate/(R)-2-methylmalate dehydratase large subunit: leuC; 3-isopropylmalate/(R)-2-methylmalate dehydratase small subunit: leuD.
Step 3: 2-Methylmaleate => D-erythro-3-Methylmalate. 2-Methylmaleate + H2O <=> D-erythro-3-Methylmalate (R03898, EC 4.2.1.35). Catalysed by 3-isopropylmalate/(R)-2-methylmalate dehydratase large subunit: leuC; 3-isopropylmalate/(R)-2-methylmalate dehydratase small subunit: leuD.
Step 4: D-erythro-3-Methylmalate => 2-Oxobutanoate. 2-Oxobutanoate + CO2 + NADH + H+ <=> D-erythro-3-Methylmalate + NAD+ (R00994, EC 1.1.1.85). Catalysed by 3-isopropylmalate dehydrogenase: leuB.

Further reactions
L-Threonine => 2-Oxobutanoate. L-Threonine <=> 2-Oxobutanoate + Ammonia (R00996, EC 4.3.1.19). Catalysed by threonine dehydratase: ilvA (V6P94_04195), V6P94_17660.
3-Methyl-2-oxobutanoic acid <=> L-Valine. L-Valine + Pyruvate <=> 3-Methyl-2-oxobutanoic acid + L-Alanine (R01215, EC 2.6.1.66). Catalysed by alanine-synthesizing transaminase: V6P94_10220.
3-Methyl-2-oxobutanoic acid => L-Valine. L-Valine + H2O + NAD+ <=> 3-Methyl-2-oxobutanoic acid + Ammonia + NADH + H+ (R01434, EC 1.4.1.9). Catalysed by leucine dehydrogenase: V6P94_22910.
(S)-3-Methyl-2-oxopentanoic acid => L-Isoleucine. L-Isoleucine + NAD+ + H2O <=> (S)-3-Methyl-2-oxopentanoic acid + Ammonia + NADH + H+ (R02196, EC 1.4.1.9). Catalysed by leucine dehydrogenase: V6P94_22910.
L-Leucine <=> 4-Methyl-2-oxopentanoate. L-Leucine + H2O + NAD+ <=> 4-Methyl-2-oxopentanoate + Ammonia + NADH + H+ (R01088, EC 1.4.1.9). Catalysed by leucine dehydrogenase: V6P94_22910.

Modules complete in this genome
Valine/isoleucine biosynthesis, pyruvate => valine / 2-oxobutanoate => isoleucine (M00019)
Isoleucine biosynthesis, threonine => 2-oxobutanoate => isoleucine (M00570)
Leucine biosynthesis, 2-oxoisovalerate => 2-oxoisocaproate (M00432)
